glucosinolate biosynthesis from homomethionine in an organism or community that the file does not name
Subsystem of L_lactis_3A (DriesClose/Validation-PaRMMoSaHN), a genome-scale metabolic model of an organism or community that the file does not name. It holds 7 reactions and 3 genes.

- H2O + L-Cysteine -> H+ + Pyruvate + NH3 + H2S in the cytosol. L-Cysteine hydrogen-sulfide-lyase (deaminating; pyruvate-forming) (EC 4.4.1.1, 4.2.1.15), encoded by EABAIN_00305 or EABAIN_04230 or EABAIN_10765.
- H2O + L-Cystine <-> Pyruvate + NH3 + Thiocysteine in the cytosol. L-Cystine L-Cysteine-lyase (deaminating) (EC 4.4.1.1, 4.2.1.15), encoded by EABAIN_00305 or EABAIN_04230 or EABAIN_10765.
- H2O + Cystathionine -> Pyruvate + NH3 + Homocysteine in the cytosol. Cystathionine L-homocysteine-lyase (deaminating) (EC 4.4.1.13, 4.4.1.6, 4.4.1.8), encoded by EABAIN_00305 or EABAIN_04230.
- H2O + Selenocystathionine -> Pyruvate + NH3 + Selenohomocysteine in the cytosol. Selenocystathionine L-homocysteine-lyase (deaminating) (EC 4.4.1.13, 4.4.1.6, 4.4.1.8), encoded by EABAIN_00305 or EABAIN_04230.
- H2O + H+ + S-Alkyl-L-cysteine -> Pyruvate + NH3 + Alkyl thiol in the cytosol. S-Alkyl-L-cysteine alkylthiol-lyase (deaminating) (EC 4.4.1.13, 4.4.1.6, 4.4.1.8), encoded by EABAIN_00305 or EABAIN_04230.
- H2O + H+ + S-Aryl-L-cysteine -> Pyruvate + NH3 + RSH in the cytosol. RS-CH2-CH(NH3+)COO- thiol-lyase (deaminating) (EC 4.4.1.13, 4.4.1.6, 4.4.1.8), encoded by EABAIN_00305 or EABAIN_04230.
- H2O + (2R)-2-azaniumyl-4-{[(2R)-2-azaniumyl-2-carboxylatoethyl]sulfanyl}butanoate -> Pyruvate + NH3 + Homocysteine in the cytosol. L-cystathionine L-homocysteine-lyase (deaminating; pyruvate-forming) (EC 4.4.1.13, 4.4.1.6, 4.4.1.8), encoded by EABAIN_00305 or EABAIN_04230.

Genes: EABAIN_00305, EABAIN_04230, EABAIN_10765